One subsystem of SRR9206179.asm1 (Gibbons-Lab/2021_microbiome_course_data), a genome-scale metabolic model of an organism or community that the file does not name: 17 reactions and 15 genes.
The model file names no subsystems; reactions are grouped by the subsystem or pathway that their identifiers have in BiGG, VMH, KEGG or MetaCyc, so a group may be only a fragment of its pathway.

1. AAAN
   Acetaldehyde + Acetyl-CoA + H+ + NADH ⇌ S-acetoin + CoA + NAD+  (cytosol)
   Genes: k141_31_30 and k141_79_72

2. Alcohol dehydrogenase (butanol) NADP depnedent, EC 1.1.1.-, 1.1.1.1, 1.1.1.188, 1.1.1.2, 1.1.1.21
   Butanol + NADP+ → Butanal + H+ + NADPH  (cytosol)
   Genes: k141_6_272

3. Butanol synthase, EC 1.1.1.-
   Butanal + H+ + NADH ⇌ 1-Butanol + NAD+  (cytosol)
   Genes: k141_20_67 or k141_21_78 or k141_6_272

4. Butanol synthase (NADPH), EC 1.1.1.-, 1.1.1.1, 1.1.1.188, 1.1.1.2, 1.1.1.21
   Butanal + H+ + NADPH → 1-Butanol + NADP+  (cytosol)
   Genes: k141_6_272

5. 3-HYDROXYBUTYRATE-DEHYDROGENASE-RXN, EC 1.1.1.30
   (R)-3-Hydroxybutanoate + NAD+ ⇌ Acetoacetate + H+ + NADH  (cytosol)
   Genes: k141_117_19

6. R R  butanediol dehydrogenase, EC 1.1.1.4
   R R 2 3 Butanediol + NAD+ ⇌ R Acetoin + H+ + NADH  (cytosol)
   Genes: k141_89_82 or k141_98_4

7. Acetoin dehydrogenase, EC 1.1.1.303
   R Acetoin + NAD+ → Diacetyl + H+ + NADH  (cytosol)
   Genes: k141_117_19

8. ACTD_1
   Diacetyl + NADH + H+ → R Acetoin + NAD+  (cytosol)
   Genes: k141_6_276

9. Acetoin dehydrogenase
   R Acetoin + NADP+ → Diacetyl + H+ + NADPH  (cytosol)
   Genes: k141_117_19

10. SAOR
   Diacetyl + NADH + H+ → S-acetoin + NAD+  (cytosol)
   Genes: k141_6_276

11. Butyrate kinase, EC 2.7.2.7
   ATP + Butyrate (n-C4:0) ⇌ ADP + Butanoyl phosphate  (cytosol)
   Genes: k141_81_39

12. Phosphate butyryltransferase, EC 2.3.1.19
   Butanoyl-CoA + Phosphate ⇌ Butanoyl phosphate + CoA  (cytosol)
   Genes: k141_81_38 or k141_89_11

13. HCO3 equilibration reaction, EC 4.2.1.1
   CO2 + H2O ⇌ H+ + Bicarbonate  (cytosol)
   Genes: k141_79_67 or k141_95_22 (can also be spontaneous)

14. T2ECR
   Crotonoyl-CoA + H+ + NADPH → Butanoyl-CoA + NADP+  (cytosol)
   Genes: k141_25_56

15. BNOCA
   Butanoyl-CoA + H+ + NADPH → Butanal + CoA + NADP+  (cytosol)
   Genes: k141_6_272

16. Butyryl-coA reductase (NADH), EC 1.2.1.10, 1.2.1.57, 1.2.1.87
   Butanoyl-CoA + H+ + NADH → Butanal + CoA + NAD+  (cytosol)
   Genes: k141_6_272

17. VACOAI_2
   4 H+ + Vinylacetyl-CoA ⇌ Crotonyl-CoA  (cytosol)

Subsystem: Butanoate metabolism